AGORA2 Staphylococcus aureus M1481: Pyrimidine catabolism
Organism: Staphylococcus aureus M1481
10 reactions and 4 genes.

- dCMP + Water + proton <-> dUMP + Ammonium in the cytosol. DCMP Deaminase (EC 3.5.4.12), encoded by UEA_RS09160.
- dUMP + Water -> Deoxyuridine + hydrogenphosphate in the cytosol. 5-Nucleotidase (dUMP) (EC 3.1.3.5, 3.1.3.89), encoded by UEA_RS15125.
- Water + UMP -> hydrogenphosphate + Uridine in the cytosol. 5-Nucleotidase (UMP) (EC 3.1.3.5), encoded by UEA_RS15125.
- hydrogenphosphate + Uridine <-> alpha-D-Ribose 1-phosphate + uracil in the cytosol. Pyrimidine-Nucleoside Phosphorylase (Uracil) (EC 2.4.2.2, 2.4.2.3), encoded by UEA_RS12175.
- cytosine + alpha-D-Ribose 1-phosphate <-> Cytidine + hydrogenphosphate in the cytosol. pyrimidine nucleoside phosphorylase cytosine (EC 2.4.2.2), encoded by UEA_RS12175.
- Cytidine + Water + proton -> Ammonium + Uridine in the cytosol. Cytidine Deaminase (EC 3.5.4.5), encoded by UEA_RS09060.
- dCMP + Water -> Deoxycytidine + hydrogenphosphate in the cytosol. 5-Nucleotidase (dCMP) (EC 3.1.3.5, 3.1.3.89), encoded by UEA_RS15125.
- Deoxycytidine + Water + proton -> Deoxyuridine + Ammonium in the cytosol. Deoxycytidine Deaminase (EC 3.5.4.5), encoded by UEA_RS09060.
- CMP + Water -> Cytidine + hydrogenphosphate in the cytosol. 5-Nucleotidase (CMP) (EC 3.1.3.5, 3.1.3.91), encoded by UEA_RS15125.
- dTMP + Water -> hydrogenphosphate + Thymidine in the cytosol. 5-Nucleotidase (dTMP) (EC 3.1.3.35, 3.1.3.5, 3.1.3.89), encoded by UEA_RS15125.

Genes: UEA_RS09060, UEA_RS09160, UEA_RS15125, UEA_RS12175